AGORA2 Streptococcus pneumoniae GA17457: Fructose and mannose metabolism
Organism: Streptococcus pneumoniae GA17457
7 reactions and 7 genes.

1. D-Fructose 1-Phosphate D-Glyceraldehyde-3-Phosphate-Lyase (FBA2), EC 4.1.2.13
   D-Fructose 1-phosphate ⇌ Dihydroxyacetone phosphate + D-Glyceraldehyde  (cytosol)
   Genes: SPAR46_RS06475
   Rhea 30854; KEGG R02568; MetaNetX MNXR99460

2. L-fuculose 1-phosphate aldolase (FCLPA), EC 4.1.2.17
   L-Fuculose 1-phosphate ⇌ Dihydroxyacetone phosphate + (S)-lactaldehyde  (cytosol)
   Genes: SPAR46_RS14020
   MetaNetX MNXR82812

3. L-fucose isomerase (FCI), EC 5.3.1.25
   L-fucose ⇌ L-fuculose  (cytosol)
   Genes: SPAR46_RS13980
   MetaNetX MNXR2192

4. L-fuculokinase (FCLK), EC 2.7.1.51
   ATP + L-fuculose → ADP + L-Fuculose 1-phosphate + proton  (cytosol)
   Genes: SPAR46_RS14025
   MetaNetX MNXR2193

5. Hexokinase (D-Fructose:ATP) (HEX7), EC 2.7.1.1, 2.7.1.4
   ATP + D-Fructose → ADP + D-Fructose 6-phosphate + proton  (cytosol)
   Genes: SPAR46_RS11580
   KEGG R00867; MetaNetX MNXR100614

6. Mannose-6-Phosphate Isomerase (MAN6PI), EC 5.3.1.8
   D-Mannose 6-phosphate ⇌ D-Fructose 6-phosphate  (cytosol)
   Genes: SPAR46_RS07075
   KEGG R01819; MetaNetX MNXR101382

7. Alpha-galactosidase (EC 3.2.1.22) (MANA4)
   Water + mannotriose (beta-1,4) ⇌ D-Galactose + Melibiose  (cytosol)
   Genes: SPAR46_RS12490
   MetaNetX MNXR79744

Genes: SPAR46_RS06475, SPAR46_RS13980, SPAR46_RS14025, SPAR46_RS14020, SPAR46_RS11580, SPAR46_RS07075, SPAR46_RS12490